Phenylalanine, tyrosine and tryptophan biosynthesis in Nostoc punctiforme (strain ATCC 29133 / PCC 73102)
Subsystem of Path2Models BMID000000140371, a genome-scale metabolic model of Nostoc punctiforme (strain ATCC 29133 / PCC 73102). It holds 31 reactions and 73 genes.
The model assigns no subsystems; reactions are grouped by the KEGG pathway of their KEGG reaction, so a group may be only a fragment of its pathway. Arrows are two-way because the pipeline did not curate directions.

reaction | equation | compartment | EC | gene rule | PMID
MNXR5139_i: L-serine hydro-lyase [adding 1-C-(indol-3-yl)glycerol 3-phosphate; L-tryptophan and glyceraldehyde-3-phosphate-forming] | H2O + D-glyceraldehyde 3-phosphate + L-tryptophan zwitterion <-> L-serine + (1S,2R)-1-C-(indol-3-yl)glycerol 3-phosphate(2-) | intracellular | 4.2.1.20 | Npun_F6623 or Npun_R1262 or Npun_R1264 or Npun_R4173 or MetaCyc_GJNP_1242_MONOMER or MetaCyc_GJNP_1244_MONOMER or MetaCyc_GJNP_4042_MONOMER or MetaCyc_GJNP_6490_MONOMER | -
MNXR5141_i: (1S,2R)-1-C-(indol-3-yl)glycerol 3-phosphate D-glyceraldehyde-3-phosphate-lyase | indole + D-glyceraldehyde 3-phosphate <-> (1S,2R)-1-C-(indol-3-yl)glycerol 3-phosphate(2-) | intracellular | 4.1.2.8, 4.2.1.20 | Npun_F6623 or Npun_R1264 or MetaCyc_GJNP_1242_MONOMER or MetaCyc_GJNP_1244_MONOMER or MetaCyc_GJNP_4042_MONOMER or MetaCyc_GJNP_6490_MONOMER | -
MNXR3091_i: 1-(2-Carboxyphenylamino)-1-deoxy-D-ribulose-5-phosphate carboxy-lyase(cyclizing) | H(+) + 1-(2-carboxylatophenylamino)-1-deoxy-D-ribulose 5-phosphate(3-) <-> CO(2) + H2O + (1S,2R)-1-C-(indol-3-yl)glycerol 3-phosphate(2-) | intracellular | 4.1.1.48 | Npun_R1265 or Npun_R4178 or Npun_R4907 or MetaCyc_GJNP_1245_MONOMER or MetaCyc_GJNP_4047_MONOMER or MetaCyc_GJNP_4782_MONOMER | -
MNXR4404_i: prephenate hydro-lyase (decarboxylating; phenylpyruvate-forming) | H(+) + prephenate <-> CO(2) + H2O + keto-phenylpyruvate | intracellular | 1.3.1.12, 4.2.1.51, 4.2.1.91 | Npun_R3887 or MetaCyc_GJNP_678_MONOMER or MetaCyc_GJNP_3759_MONOMER or MetaCyc_GJNP_6191_MONOMER | -
MNXR8552_i: L-arogenate hydro-lyase (decarboxylating; L-phenylalanine-forming) | H(+) + L-arogenate(1-) <-> CO(2) + H2O + L-phenylalanine | intracellular | 4.2.1.51, 4.2.1.91 | Npun_R3887 | -
MNXR4402_i: Prephenate:NAD+ oxidoreductase(decarboxylating) | prephenate + NAD(+) <-> NADH(2-) + CO(2) + 3-(4-hydroxyphenyl)pyruvate | intracellular | 1.3.1.12, 1.3.1.43, 1.3.1.52 | Npun_R1269 or MetaCyc_GJNP_957_MONOMER or MetaCyc_GJNP_1249_MONOMER | -
MNXR32524_i: L-tyrosine:2-oxoglutarate aminotransferase | 2-oxoglutarate + L-tyrosine zwitterion <-> 3-(4-hydroxyphenyl)pyruvate + L-glutamate | intracellular | 2.6.1.1, 2.6.1.5, 2.6.1.57, 2.6.1.9 | Npun_R0187 or Npun_R0752 or Npun_R0899 | -
MNXR4403_i: Prephenate:NADP+ oxidoreductase(decarboxylating) | CO(2) + 3-(4-hydroxyphenyl)pyruvate + NADPH <-> NADP(+) + prephenate | intracellular | 1.3.1.13, 1.3.1.43 | Npun_R1269 | -
MNXR55917_i: Shikimate:NADP+ 3-oxidoreductase | H(+) + NADPH + 3-Dehydroshikimate <-> NADP(+) + shikimate | intracellular | 1.1.1.25, 1.1.1.282 | Npun_R4233 or MetaCyc_GJNP_4101_MONOMER | -
MNXR8606_i: L-arogenate:NADP+ oxidoreductase | CO(2) + NADPH + L-tyrosine zwitterion <-> NADP(+) + L-arogenate(1-) | intracellular | 1.3.1.43, 1.3.1.78, 1.3.1.79 | Npun_R0978 | -
MNXR7251_i: L-arogenate:NAD+ oxidoreductase | NADH(2-) + CO(2) + L-tyrosine zwitterion <-> L-arogenate(1-) + NAD(+) | intracellular | 1.3.1.43, 1.3.1.79 | Npun_R0978 | -
MNXR7121_i: L-phenylalanine:NAD+ oxidoreductase (deaminating) | H2O + NAD(+) + L-phenylalanine <-> H(+) + NADH(2-) + NH4(+) + keto-phenylpyruvate | intracellular | 1.4.1.20, 1.4.1.9 | Npun_R0187 or Npun_R0752 or Npun_R0899 | -
MNXR56274_i: shikimate:NAD+ 3-oxidoreductase | H(+) + NADH(2-) + 3-Dehydroshikimate <-> shikimate + NAD(+) | intracellular | 1.1.1.-, 1.1.1.25, 1.1.1.282 | Npun_R4233 | -
MNXR4842_i: ATP:shikimate 3-phosphotransferase | H(+) + 3-phosphoshikimate + ADP <-> ATP + shikimate | intracellular | 2.7.1.71 | Npun_R6293 or MetaCyc_GJNP_6161_MONOMER | -
MNXR59365_i: Shikimate:pyrroloquinoline-quinone 3-oxidoreductase | 3-Dehydroshikimate + pyrroloquinoline quinol(3-) <-> pyrroloquinoline quinone + shikimate | intracellular | 1.1.5.8, 1.1.99.25 | Npun_R4233 | -
MNXR729_i: chorismate pyruvate-lyase (amino-accepting; anthranilate-forming) | H(+) + anthranilate + H2O + pyruvate <-> NH4(+) + chorismate(2-) | intracellular | 4.1.3.27 | Npun_F1347 or Npun_R1266 or Npun_R5147 | -
MNXR1160_i: 5-O-(1-Carboxyvinyl)-3-phosphoshikimate phosphate-lyase (chorismate-forming) | chorismate(2-) + phosphate <-> 5-O-(1-carboxylatovinyl)-3-phosphonatoshikimate | intracellular | 4.2.3.5 | Npun_F3573 or MetaCyc_GJNP_3447_MONOMER | -
MNXR4464_i: Phosphoenolpyruvate:3-phosphoshikimate 5-O-(1-carboxyvinyl)-transferase | 3-phosphoshikimate + phosphoenolpyruvate <-> 5-O-(1-carboxylatovinyl)-3-phosphonatoshikimate + phosphate | intracellular | 2.5.1.19 | Npun_F1315 or MetaCyc_GJNP_1293_MONOMER | -
MNXR32743_i: Chorismate pyruvate-lyase (amino-accepting) | H(+) + anthranilate + pyruvate + L-glutamate <-> chorismate(2-) + L-glutamine zwitterion | intracellular | 4.1.3.27 | Npun_F1347 or Npun_R1266 or Npun_R5147 or MetaCyc_GJNP_1246_MONOMER or MetaCyc_GJNP_1324_MONOMER or MetaCyc_GJNP_3589_MONOMER or MetaCyc_GJNP_5021_MONOMER | -
MNXR1159_i: Chorismate pyruvatemutase | chorismate(2-) <-> prephenate | intracellular | 5.4.99.5 | Npun_F4272 or MetaCyc_GJNP_4140_MONOMER | -
MNXR10200_i: L-Phenylalanine:oxygen oxidoreductase (deaminating) | H2O + dioxygen + L-phenylalanine <-> NH4(+) + keto-phenylpyruvate + hydrogen peroxide | intracellular | 1.4.3.2 | Npun_R0187 or Npun_R0752 or Npun_R0899 | -
MNXR14134_i: L-Tyrosine:oxygen oxidoreductase (deaminating) | H(+) + H2O + dioxygen + L-tyrosine zwitterion <-> H(+) + NH4(+) + 3-(4-hydroxyphenyl)pyruvate + hydrogen peroxide | intracellular | 1.4.3.2 | Npun_R0187 or Npun_R0752 or Npun_R0899 | -
MNXR18726_i: L-tyrosine:pyruvate aminotransferase | pyruvate + L-tyrosine zwitterion <-> 3-(4-hydroxyphenyl)pyruvate + L-alanine zwitterion | intracellular | 2.6.1.58 | Npun_R0187 or Npun_R0752 or Npun_R0899 | -
MNXR8072_i: L-phenylalanine:pyruvate aminotransferase | pyruvate + L-phenylalanine <-> keto-phenylpyruvate + L-alanine zwitterion | intracellular | 2.6.1.58 | Npun_R0187 or Npun_R0752 or Npun_R0899 | -
MNXR32168_i: L-Phenylalanine:2-oxoglutarate aminotransferase | 2-oxoglutarate + L-phenylalanine <-> keto-phenylpyruvate + L-glutamate | intracellular | 2.6.1.1, 2.6.1.24, 2.6.1.42, 2.6.1.5, 2.6.1.57, 2.6.1.58, 2.6.1.60, 2.6.1.7, 2.6.1.9 | Npun_R0752 or Npun_R0899 or Npun_R0187 or MetaCyc_GJNP_4_MONOMER or MetaCyc_GJNP_184_MONOMER or MetaCyc_GJNP_571_MONOMER or MetaCyc_GJNP_3490_MONOMER or MetaCyc_GJNP_3831_MONOMER or MetaCyc_GJNP_4969_MONOMER or MetaCyc_GJNP_5300_MONOMER | -
MNXR5140_i: L-serine hydro-lyase (adding indole; L-tryptophan-forming) | H2O + L-tryptophan zwitterion <-> indole + L-serine | intracellular | 4.2.1.122, 4.2.1.20 | Npun_R1262 or Npun_R4173 or Npun_F6623 or Npun_R1264 or MetaCyc_GJNP_1242_MONOMER or MetaCyc_GJNP_1244_MONOMER or MetaCyc_GJNP_4042_MONOMER or MetaCyc_GJNP_6490_MONOMER | -
MNXR1486_i: Phosphoenolpyruvate:D-erythrose-4-phosphate C-(1-carboxyvinyl)transferase (phosphate hydrolysing, 2-carboxy-2-oxoethyl-forming) | H2O + D-erythrose 4-phosphate(2-) + phosphoenolpyruvate <-> 7-phospho-2-dehydro-3-deoxy-D-arabino-heptonate + phosphate | intracellular | 2.5.1.54, 4.1.2.15 | Npun_F0725 or Npun_F1044 or Npun_R1026 or Npun_R1260 or MetaCyc_GJNP_708_MONOMER or MetaCyc_GJNP_1006_MONOMER or MetaCyc_GJNP_1022_MONOMER or MetaCyc_GJNP_1240_MONOMER | -
MNXR1594_i: 2-Dehydro-3-deoxy-D-arabino-heptonate 7-phosphate phosphate-lyase (cyclyzing) | (-)-3-dehydroquinate + phosphate <-> 7-phospho-2-dehydro-3-deoxy-D-arabino-heptonate | intracellular | 4.2.3.4, 4.6.1.3 | Npun_R1267 or Npun_R5231 or Npun_R5600 or Npun_R5729 or MetaCyc_GJNP_1247_MONOMER or MetaCyc_GJNP_5103_MONOMER or MetaCyc_GJNP_5465_MONOMER or MetaCyc_GJNP_5598_MONOMER | -
MNXR55047_i: N-(5-Phospho-D-ribosyl)anthranilate:pyrophosphate phosphoribosyl-transferase | anthranilate + 5-phosphoribosyl diphosphate <-> diphosphate(3-) + N-(5-phosphonato-beta-D-ribosyl)anthranilate | intracellular | 2.4.2.18 | Npun_R1195 or Npun_R1261 or MetaCyc_GJNP_1174_MONOMER or MetaCyc_GJNP_1241_MONOMER | -
MNXR4422_i: N-(5-Phospho-beta-D-ribosyl)anthranilate ketol-isomerase | N-(5-phosphonato-beta-D-ribosyl)anthranilate <-> 1-(2-carboxylatophenylamino)-1-deoxy-D-ribulose 5-phosphate(3-) | intracellular | 5.3.1.24 | Npun_F1706 or MetaCyc_GJNP_1670_MONOMER | -
MNXR55233_i: 3-Dehydroquinate hydro-lyase | H2O + 3-Dehydroshikimate <-> (-)-3-dehydroquinate | intracellular | 4.2.1.10 | Npun_R4569 or MetaCyc_GJNP_4444_MONOMER | -